Cardiolipin Biosynthesis CL(18:2(9Z,12Z)/18:0/18:2(9Z,12Z)/22:6(4Z,7Z,10Z,13Z,16Z,19Z)) (SMP0029320, PW030197)

Organism: Homo sapiens
Category: Metabolic

Reactions
1. NADH + Dihydroxyacetone phosphate + Hydrogen Ion => NAD + Glycerol 3-phosphate; catalysed by Glycerol-3-phosphate dehydrogenase [NAD(+)], cytoplasmic (GPD1)
2. Linoleoyl-CoA + Glycerol 3-phosphate => Coenzyme A + LPA(18:2(9Z,12Z)/0:0); catalysed by Glycerol-3-phosphate acyltransferase 1, mitochondrial (GPAM)
3. Stearoyl-CoA + LPA(18:2(9Z,12Z)/0:0) => Coenzyme A + PA(18:2(9Z,12Z)/18:0); catalysed by 1-acyl-sn-glycerol-3-phosphate acyltransferase epsilon (AGPAT5)
4. Cytidine triphosphate + PA(18:2(9Z,12Z)/18:0) => CDP-DG(18:2(9Z,12Z)/18:0) + Pyrophosphate; catalysed by Phosphatidate cytidylyltransferase 2 (CDS2); EC 2.7.7.41
5. CDP-DG(18:2(9Z,12Z)/18:0) + Glycerol 3-phosphate => Cytidine monophosphate + PGP(18:2(9Z,12Z)/18:0); catalysed by CDP-diacylglycerol--glycerol-3-phosphate 3-phosphatidyltransferase, mitochondrial (PGS1); EC 2.7.8.5
6. Water + PGP(18:2(9Z,12Z)/18:0) => PG(18:2(9Z,12Z)/18:0) + Phosphate; catalysed by Phosphatidylglycerophosphatase and protein-tyrosine phosphatase 1 (PTPMT1)
7. PG(18:2(9Z,12Z)/18:0) + CDP-DG(18:2(9Z,12Z)/22:6(4Z,7Z,10Z,13Z,16Z,19Z)) => Cytidine monophosphate + CL(18:2(9Z,12Z)/18:0/18:2(9Z,12Z)/22:6(4Z,7Z,10Z,13Z,16Z,19Z)); catalysed by Cardiolipin synthase (CRLS1)

Linked pathways
Glycolysis via Dihydroxyacetone phosphate

Proteins
Phosphatidate cytidylyltransferase 2 (CDS2, O95674); Cardiolipin synthase (CRLS1, Q9UJA2); CDP-diacylglycerol--glycerol-3-phosphate 3-phosphatidyltransferase, mitochondrial (PGS1, Q32NB8); Glycerol-3-phosphate acyltransferase 1, mitochondrial (GPAM, Q9HCL2); Glycerol-3-phosphate dehydrogenase [NAD(+)], cytoplasmic (GPD1, P21695); Phosphatidylglycerophosphatase and protein-tyrosine phosphatase 1 (PTPMT1, Q8WUK0); 1-acyl-sn-glycerol-3-phosphate acyltransferase epsilon (AGPAT5, Q9NUQ2)

Metabolites
CDP-DG(18:2(9Z,12Z)/18:0); CDP-DG(18:2(9Z,12Z)/22:6(4Z,7Z,10Z,13Z,16Z,19Z)); CL(18:2(9Z,12Z)/18:0/18:2(9Z,12Z)/22:6(4Z,7Z,10Z,13Z,16Z,19Z)); Coenzyme A; Cytidine monophosphate; Cytidine triphosphate; Dihydroxyacetone phosphate; Glycerol 3-phosphate; Hydrogen Ion; LPA(18:2(9Z,12Z)/0:0); Linoleoyl-CoA; NAD; NADH; PA(18:2(9Z,12Z)/18:0); PG(18:2(9Z,12Z)/18:0); PGP(18:2(9Z,12Z)/18:0); Phosphate; Pyrophosphate; Stearoyl-CoA; Water

Description
Cardiolipin (CL) is an important component of the inner mitochondrial membrane where it constitutes about 20% of the total lipid composition. It is essential for the optimal function of numerous enzymes that are involved in mitochondrial energy metabolism. (Wikipedia) Cardiolipin biosynthesis occurs mainly in the mitochondria, but there also exists an alternative synthesis route for CDP-diacylglycerol that takes place in the endoplasmic reticulum. This second route may supplement this pathway. All membrane-localized enzymes are coloured dark green in the image. First, dihydroxyacetone phosphate (or glycerone phosphate) from glycolysis is used by the cytosolic enzyme glycerol-3-phosphate dehydrogenase [NAD(+)] to synthesize sn-glycerol 3-phosphate. Second, the mitochondrial outer membrane enzyme glycerol-3-phosphate acyltransferase esterifies an acyl-group to the sn-1 position of sn-glycerol 3-phosphate to form 1-acyl-sn-glycerol 3-phosphate (lysophosphatidic acid or LPA). Third, the enzyme 1-acyl-sn-glycerol-3-phosphate acyltransferase converts LPA into phosphatidic acid (PA or 1,2-diacyl-sn-glycerol 3-phosphate) by esterifying an acyl-group to the sn-2 position of the glycerol backbone. PA is then transferred to the inner mitochondrial membrane to continue cardiolipin synthesis. Fourth, magnesium-dependent phosphatidate cytidylyltransferase catalyzes the conversion of PA into CDP-diacylglycerol. Fifth, CDP-diacylglycerol--glycerol-3-phosphate 3-phosphatidyltransferase synthesizes phosphatidylglycerophosphate (PGP). Sixth, phosphatidylglycerophosphatase and protein-tyrosine phosphatase dephosphorylates PGP to form phosphatidylglycerol (PG). Last, cardiolipin synthase catalyzes the synthesis of cardiolipin by transferring a phosphatidyl group from a second CDP-diacylglycerol to PG. It requires a divalent metal cation cofactor.

References
PMID 16678169, PMID 21173190, PMID 22409430, PMID 18238778, PMID 16460752, PMID 24549054, PMID 7772607, PMID 14702039, PMID 17974005